One subsystem of Lactobacillus mali KCTC 3596 = DSM 20444 (Tjmoutinho/Lactobacillus), a genome-scale metabolic model of Liquorilactobacillus mali KCTC 3596 = DSM 20444: 3 reactions and 4 genes.
The model file names no subsystems; reactions are grouped by the subsystem or pathway that their identifiers have in BiGG, VMH, KEGG or MetaCyc, so a group may be only a fragment of its pathway.

reaction | equation | compartment | EC | gene rule | PMID
2-phenylacetamide amidohydrolase | H2O + H+ + 2-Phenylacetamide ⇌ NH3 + PACT | cytosol | 3.5.1.4 | 1046596_._4_._peg_._2100 | -
acetaldehyde:NAD+ oxidoreductase (CoA-acetylating) | NAD + CoA + Acetaldehyde ⇌ NADH + Acetyl-CoA + H+ | cytosol | 1.2.1.10 | 1046596_._4_._peg_._1851 | -
L-Phenylalanine:2-oxoglutarate aminotransferase | 2-Oxoglutarate + L-Phenylalanine ⇌ L-Glutamate + Phenylpyruvate | cytosol | 2.6.1.1, 2.6.1.5, 2.6.1.57 | 1046596_._4_._peg_._332 or 1046596_._4_._peg_._2374 | -

Genes: 1046596_._4_._peg_._2100, 1046596_._4_._peg_._1851, 1046596_._4_._peg_._332, 1046596_._4_._peg_._2374

Subsystem: Phenylalanine metabolism